De Novo Triacylglycerol Biosynthesis TG(8:0/a-13:0/a-15:0) (SMP0110215, PW111258)

Organism: Bos taurus
Category: Metabolic
Propagated by homology from PW038288

Summary
A triglyceride (TG, triacylglycerol, TAG, or triacylglyceride) is an ester derived from glycerol and three fatty acids. Triglycerides are the main constituents of body fat in humans and other animals, as well as vegetable fat. They are also present in the blood to enable the bidirectional transference of adipose fat and blood glucose from the liver, and are a major component of human skin oils (Wikipedia). De novo biosynthesis of triglycerides is also known as the phosphatidic acid pathway, and it is mainly associated with the liver and adipose tissue. All membrane-localized enzymes are coloured dark green in the image. First, dihydroxyacetone phosphate (or glycerone phosphate) from glycolysis is used by the cytosolic enzyme glycerol-3-phosphate dehydrogenase [NAD(+)] to synthesize sn-glycerol 3-phosphate. Second, the mitochondrial outer membrane enzyme glycerol-3-phosphate acyltransferase esterifies an acyl-group to the sn-1 position of sn-glycerol 3-phosphate to form 1-acyl-sn-glycerol 3-phosphate (lysophosphatidic acid or LPA). The next three steps are localized to the endoplasmic reticulum membrane. The enzyme 1-acyl-sn-glycerol-3-phosphate acyltransferase converts LPA into phosphatidic acid (1,2-diacyl-sn-glycerol 3-phosphate) by esterifying an acyl-group to the sn-2 position of the glycerol backbone. Next, magnesium-dependent phosphatidate phosphatase catalyzes the conversion of phosphatidic acid into diacylglycerol. Last, the enzyme diacylglycerol O-acyltransferase synthesizes triacylglycerol from diacylglycerol and a fatty acyl-CoA.

Reactions
1. NADH + Dihydroxyacetone phosphate + Hydrogen Ion => NAD + Glycerol 3-phosphate; catalyst: Glycerol-3-phosphate dehydrogenase [NAD(+)], cytoplasmic (GPD1)
2. Octanoyl-CoA + Glycerol 3-phosphate => Coenzyme A + LPA(8:0/0:0); catalyst: Dihydroxyacetone phosphate acyltransferase (GNPAT)
3. Transport: LPA(8:0/0:0) [Mitochondrial Outer Membrane] => LPA(8:0/0:0) [Endoplasmic Reticulum Membrane]
4. LPA(8:0/0:0) + Anteisotridecanoyl-CoA => Coenzyme A + PA(8:0/a-13:0); catalyst: 1-acyl-sn-glycerol-3-phosphate acyltransferase alpha (AGPAT1)
5. Water + PA(8:0/a-13:0) => DG(8:0/a-13:0/0:0) + Phosphate; catalyst: Lipin 1 (LPIN1)
6. Anteisopentadecanoyl-CoA + DG(8:0/a-13:0/0:0) => Coenzyme A + TG(8:0/a-13:0/a-15:0); catalyst: Diacylglycerol O-acyltransferase 1 (DGAT1)

Linked pathways
Glycolysis via Dihydroxyacetone phosphate

Proteins
Glycerol-3-phosphate dehydrogenase [NAD(+)], cytoplasmic (GPD1, Q5EA88); Dihydroxyacetone phosphate acyltransferase (GNPAT, A4IF87); Lipin 1 (LPIN1, E1BPE8); Diacylglycerol O-acyltransferase 1 (DGAT1, Q8MK44); 1-acyl-sn-glycerol-3-phosphate acyltransferase alpha (AGPAT1, Q95JH2)

Metabolites
Anteisopentadecanoyl-CoA; Anteisotridecanoyl-CoA; Coenzyme A; DG(8:0/a-13:0/0:0); Dihydroxyacetone phosphate; Glycerol 3-phosphate; Hydrogen Ion; LPA(8:0/0:0); NAD; NADH; Octanoyl-CoA; PA(8:0/a-13:0); Phosphate; TG(8:0/a-13:0/a-15:0); Water

References
PMID 8944226